B_wexlerae (DriesClose/Validation-PaRMMoSaHN): D-arabinose degradation I
Organism: an organism or community that the file does not name
7 reactions and 5 genes.

1. glycolaldehyde:NAD+ oxidoreductase, EC 1.2.1.21
   H2O + NAD + Glycolaldehyde <=> 2 H+ + NADH + Glycolate  (cytosol)
   Genes: KMAKEL_18435

2. D-arabinose aldose-ketose-isomerase, EC 5.3.1.3
   D-Arabinose <=> D-Ribulose  (cytosol)
   Genes: KMAKEL_02390

3. L-fucose aldose-ketose-isomerase, EC 5.3.1.25
   L-Fucose <=> L-Fuculose  (cytosol)
   Genes: KMAKEL_02390

4. ATP:L-fuculose 1-phosphotransferase, EC 2.7.1.51
   ATP + L-Fuculose => H+ + ADP + L-Fuculose1-phosphate  (cytosol)
   Genes: KMAKEL_02345 or KMAKEL_05895

5. L-Fuculose-1-phosphate lactaldehyde-lyase, EC 4.1.2.17
   L-Fuculose1-phosphate <=> Glycerone-phosphate + L-Lactaldehyde  (cytosol)
   Genes: KMAKEL_02465

6. (S)-lactaldehyde:NAD+ oxidoreductase, EC 1.2.1.21
   H2O + NAD + L-Lactaldehyde => 2 H+ + NADH + L-Lactate  (cytosol)
   Genes: KMAKEL_18435

7. D-arabinose aldose-ketose-isomerase, EC 5.3.1.3
   D-Arabinose <=> alpha-D-Ribulose  (cytosol)
   Genes: KMAKEL_02390

Genes: KMAKEL_18435, KMAKEL_02390, KMAKEL_02465, KMAKEL_02345, KMAKEL_05895